One subsystem of 861.5 (emmamglass/PATHGENN), a genome-scale metabolic model of Fusobacterium ulcerans: 3 reactions and 6 genes.
The model file names no subsystems; reactions are grouped by the subsystem or pathway that their identifiers have in BiGG, VMH, KEGG or MetaCyc, so a group may be only a fragment of its pathway.
Gene identifiers with a prefix, such as ful:C4N20_05050, appear to be sequence matches in KEGG and can belong to other species.

reaction | equation | compartment | EC | gene rule | PMID
Transketolase, Putative | D-fructose-6-phosphate + Glyceraldehyde3-phosphate <-> D-Xylulose5-phosphate + D-Erythrose4-phosphate | cytosol | 2.2.1.1 | ful:C4N20_05050 or apv:Apar_0129 or ful:C4N20_05045 | -
Sedoheptulose 1,7-Bisphosphate D-Glyceraldehyde-3-Phosphate-Lyase | Glycerone-phosphate + D-Erythrose4-phosphate <-> Sedoheptulose 1,7-bisphosphate | cytosol | 4.1.2.-, 4.1.2.13 | ful:C4N20_00020 or ful:C4N20_04200 or ful:C4N20_05145 | -
SBPase | H2O + Sedoheptulose 1,7-bisphosphate -> Phosphate + Sedoheptulose7-phosphate | cytosol | 3.1.3.11, 3.1.3.37 | - | -

Subsystem: Carbon fixation in photosynthetic organisms